Transport, envelope in Yarrowia lipolytica
Subsystem of Genome-scale model of Yarrowia lipolytica W29 (yhong075-sketch/iyali26_gem), a genome-scale metabolic model of Yarrowia lipolytica. It holds 24 reactions and 1 gene.

reaction | equation | compartment | EC | gene rule | PMID
(1-3)-beta-D-glucan transport | (1-3)-beta-D-glucan [endosome] <=> (1-3)-beta-D-glucan [cytoplasm] | several | - | - | -
choline transport | choline [endosome] <=> choline [cytoplasm] | several | - | - | -
ergosterol transport | ergosterol [cytoplasm] <=> ergosterol [endosome] | several | - | - | -
zymosterol transport | zymosterol [endosome] <=> zymosterol [cytoplasm] | several | - | - | -
ATP transport, cytoplasm-cell envelope | ATP [cytoplasm] <=> ATP [endosome] | several | - | - | -
ADP transport, cytoplasm-cell envelope | ADP [cytoplasm] <=> ADP [endosome] | several | - | - | -
H+ transport, cytoplasm-cell envelope | H+_p+1 [cytoplasm] <=> H+_p+1 [endosome] | several | - | - | -
H2O transport, cytoplasm-cell envelope | H2O [cytoplasm] <=> H2O [endosome] | several | - | - | -
phosphate transport, cytoplasm-cell envelope | phosphate [cytoplasm] <=> phosphate [endosome] | several | - | - | -
sn-glycero-3-phosphocholine transport, cell envelope-cytoplasm | sn-glycero-3-phosphocholine [endosome] <=> sn-glycero-3-phosphocholine [cytoplasm] | several | - | - | -
1-(sn-glycero-3-phospho)-1D-myo-inositol transport, cell envelope-cytoplasm | 1-(sn-glycero-3-phospho)-1D-myo-inositol [endosome] <=> 1-(sn-glycero-3-phospho)-1D-myo-inositol [cytoplasm] | several | - | - | -
palmitate transport, cell envelope-cytoplasm | palmitate [endosome] <=> palmitate [cytoplasm] | several | - | - | -
palmitoleate transport, cell envelope-cytoplasm | palmitoleate [endosome] <=> palmitoleate [cytoplasm] | several | - | - | -
stearate transport, cell envelope-cytoplasm | stearate [endosome] <=> stearate [cytoplasm] | several | - | - | -
oleate transport, cell envelope-cytoplasm | oleate [endosome] <=> oleate [cytoplasm] | several | - | - | -
icosanoyl-CoA transport, cell envelope-cytoplasm | icosanoyl-CoA [endosome] <=> icosanoyl-CoA [cytoplasm] | several | - | - | -
docosanoyl-CoA transport, cell envelope-cytoplasm | docosanoyl-CoA [endosome] <=> docosanoyl-CoA [cytoplasm] | several | - | - | -
tetracosanoyl-CoA transport, cell envelope-cytoplasm | tetracosanoyl-CoA [endosome] <=> tetracosanoyl-CoA [cytoplasm] | several | - | - | -
hexacosanoyl-CoA transport, cell envelope-cytoplasm | hexacosanoyl-CoA [endosome] <=> hexacosanoyl-CoA [cytoplasm] | several | - | - | -
1-phosphatidyl-1D-myo-inositol 4,5-bisphosphate transport, cell envelope-cytoplasm | 1-phosphatidyl-1D-myo-inositol 4,5-bisphosphate [endosome] <=> 1-phosphatidyl-1D-myo-inositol 4,5-bisphosphate [cytoplasm] | several | - | - | -
1-phosphatidyl-1D-myo-inositol 4-phosphate transport, cell envelope-cytoplasm | 1-phosphatidyl-1D-myo-inositol 4-phosphate [endosome] <=> 1-phosphatidyl-1D-myo-inositol 4-phosphate [cytoplasm] | several | - | - | -
phosphatidylcholine transport | phosphatidylcholine [cytoplasm] <=> phosphatidylcholine [endosome] | several | 7.6.2.1 | YALI1_C00694g | -
phosphatidylethanolamine transport | phosphatidylethanolamine [cytoplasm] <=> phosphatidylethanolamine [endosome] | several | 7.6.2.1 | YALI1_C00694g | -
phosphatidyl-L-serine transport | phosphatidyl-L-serine [cytoplasm] <=> 1-acylglycerophosphoethanolamine [endosome] | several | 7.6.2.1 | YALI1_C00694g | -